# Bacterial chemotaxis - Variovorax paradoxus EPS
KEGG pathway vpe02030
Organism: Variovorax paradoxus EPS (Prokaryotes > Bacteria > Betaproteobacteria > Variovorax)
The steps and any description are KEGG's general ones. This genome's genes are matched to them by orthology.
Class: Cellular Processes > Cell motility

Chemotaxis is the process by which cells sense chemical gradients in their environment and then move towards more favorable conditions. In chemotaxis, events at the receptors control autophosphorylation of the CheA histidine kinase, and the phosphohistidine is the substrate for the response regulator CheY, which catalyzes the transfer of the phosphoryl group to a conserved aspartate. The resulting CheY-P can interact with the switch mechanism in the motor. This interaction causes a change in behavior, such as in direction or speed of rotation of flagella.

## Interactions and regulation (reference wiring, genes placed by orthology)
* Key: -> activation, -| inhibition, => induced expression, =| repressed expression, --- binding, -+- dissociation, ..> indirect effect, -/- lost interaction, ... state change.
* D-Ribose -> Varpa_0358 [rbsB] group (Varpa_0358 [rbsB], Varpa_0392 [rbsB], Varpa_1436 [rbsB], Varpa_2272 [rbsB], Varpa_5503 [rbsB], Varpa_5241 [rbsB], Varpa_2648 [rbsB], Varpa_3828 [rbsB], Varpa_0805 [rbsB])
* Dipeptide -> Varpa_0425 [dppA]

## Genes
* Varpa_0358: periplasmic binding protein/LacI transcriptional regulator [K10439]
* Varpa_0392: sugar ABC transporter [K10439]
* Varpa_1436: periplasmic binding protein/LacI transcriptional regulator [K10439]
* Varpa_2272: putative sugar ABC transporter, substrate-binding protein [K10439]
* Varpa_5503: ABC sugar transporter, periplasmic ligand binding protein [K10439]
* Varpa_5241: periplasmic binding protein/LacI transcriptional regulator [K10439]
* Varpa_2648: periplasmic binding protein/LacI transcriptional regulator [K10439]
* Varpa_3828: ABC sugar transporter, periplasmic ligand binding protein [K10439]
* Varpa_0805: putative simple sugar transport system substrate-binding protein [K10439]
* Varpa_0425: extracellular solute-binding protein family 5 [K12368]
* Varpa_2957: CheB methylesterase [K03412; EC 3.1.1.61, 3.5.1.44]
* Varpa_3069: CheB methylesterase [K03412; EC 3.1.1.61, 3.5.1.44]
* Varpa_0679: signal transduction histidine kinase with CheB and CheR activity [K13924; EC 2.1.1.80, 3.1.1.61]
* Varpa_3068: signal transduction histidine kinase with CheB and CheR activity [K13924; EC 2.1.1.80, 3.1.1.61]
* Varpa_2958: MCP methyltransferase, CheR-type [K00575; EC 2.1.1.80]
